Alternate Carbon and Nitrogen source, Hydroxy proline metabolism in Pseudomonas putida KT2440
Subsystem of cdm-EX_zn2_e1-no_metals_zincContext_Model (extrevaro/e-merlin), a genome-scale metabolic model of Pseudomonas putida KT2440. It holds 3 reactions and 3 genes.
The model file names no subsystems; reactions are grouped by the subsystem or pathway that their identifiers have in BiGG, VMH, KEGG or MetaCyc, so a group may be only a fragment of its pathway.

1. 4 hydroxyproline epimerase
   Trans 4 Hydroxy L proline C5H9NO3 ⇌ Cis 4 Hydroxy D proline  (cytosol)
   Genes: PP_1258

2. Cis 4 hydroxy D proline oxidase
   Cis 4 Hydroxy D proline + 2 Ferricytochrome c C42H52FeN8O6S2 → 1 pyrroline 4 hydroxy 2 carboxylate + 2 Ferrocytochrome c C42H53FeN8O6S2 + H+  (cytosol)
   Genes: PP_1255

3. 1 Pyrroline 4 hydroxy 2 carboxylate aminohydrolase  decyclizing
   1 pyrroline 4 hydroxy 2 carboxylate + H+ + H2O → 2 5 Dioxopentanoate C5H5O4 + Ammonium  (cytosol)
   Genes: PP_1257